One subsystem of SRR9220722.asm1 (Gibbons-Lab/2021_microbiome_course_data), a genome-scale metabolic model of an organism or community that the file does not name: 20 reactions and 13 genes.
The model file names no subsystems; reactions are grouped by the subsystem or pathway that their identifiers have in BiGG, VMH, KEGG or MetaCyc, so a group may be only a fragment of its pathway.

1. Betaine-aldehyde dehydrogenase, EC 1.2.1.8
   Betaine aldehyde + H2O + Nicotinamide adenine dinucleotide phosphate -> Glycine betaine + 2 H+ + Nicotinamide adenine dinucleotide phosphate - reduced  (cytosol)
   Genes: k141_105_177
   Rhea 30067, 30068; KEGG R02566; MetaNetX MNXR96238

2. Glycine betaine demethylase
   Glycine betaine + H2O + O2 -> N,N-Dimethylglycine + Formaldehyde + Hydrogen peroxide  (cytosol)
   Genes: k141_128_70

3. Dimethylglycine dehydrogenase
   N,N-Dimethylglycine + H2O + Nicotinamide adenine dinucleotide <-> Formaldehyde + H+ + Nicotinamide adenine dinucleotide - reduced + Sarcosine  (cytosol)
   Genes: k141_166_190 and k141_177_120

4. Sarcosine oxidase  tetrahydrofolate dependent
   O2 + Sarcosine + 5,6,7,8-Tetrahydrofolate -> Glycine + Hydrogen peroxide + 5,10-Methylenetetrahydrofolate  (cytosol)
   Genes: k141_57_182

5. Creatinase
   Creatine cytosol + H2O -> Sarcosine + Urea  (cytosol)
   Genes: k141_96_78

6. Carnitine 3 dehydrogenase
   L-Carnitine + Nicotinamide adenine dinucleotide -> 3 dehydrocarnitine + H+ + Nicotinamide adenine dinucleotide - reduced  (cytosol)

7. 3 oxoacid CoA transferase  Succinyl CoA dehydrocarnitine
   3 dehydrocarnitine + Succinyl-CoA -> 3 dehydrocarnitine coenzyme A + Succinate  (cytosol)
   Genes: k141_222_28 and k141_222_29

8. Glycine betaine CoA C acetyltransferase
   Coenzyme A + 3 dehydrocarnitine coenzyme A <-> Acetyl-CoA + Glycine betaine coenzyme A  (cytosol)
   Genes: k141_96_156

9. Glycine betaine CoA thioesterase
   Glycine betaine coenzyme A + H2O -> Coenzyme A + Glycine betaine + H+  (cytosol)

10. Gamma glutamyl delta amino valeric acid hydrolase
   Gamma glutamyl gamma delta Aminovalerate acid + H2O -> 5-Aminopentanoate + L-Glutamate  (cytosol)
   Genes: k141_29_47

11. Gamma glutamyl cadaverine synthase
   1,5-Diaminopentane + ATP + L-Glutamate -> ADP + Gamma glutamyl cadaverine synthase + H+ + Phosphate  (cytosol)
   Genes: k141_29_46

12. Gamma glutamyl cadaverine oxidase
   Gamma glutamyl cadaverine synthase + H2O + O2 -> Gamma glutamyl delta Aminopentanal + Hydrogen peroxide + Ammonium  (cytosol)
   Genes: k141_29_50

13. Gamma glutamyl delta aminovalerate dehydrogenase
   Gamma glutamyl delta Aminopentanal + H2O + Nicotinamide adenine dinucleotide <-> Gamma glutamyl gamma delta Aminovalerate acid + 2 H+ + Nicotinamide adenine dinucleotide - reduced  (cytosol)
   Genes: k141_29_49

14. Gamma glutamyl diaminopropane synthase
   1 3 Diaminopropane + ATP + L-Glutamate -> ADP + Gamma glutamyl diaminopropane + H+ + Phosphate  (cytosol)
   Genes: k141_29_46

15. Gamma glutamyl diaminopropane oxidase
   Gamma glutamyl diaminopropane + H2O + O2 -> Gamma glutamyl beta Aminopropion aldehyde + Hydrogen peroxide + Ammonium  (cytosol)
   Genes: k141_29_50

16. Gamma glutamyl beta aminopropionate dehydrogenase
   Gamma glutamyl beta Aminopropion aldehyde + H2O + Nicotinamide adenine dinucleotide <-> Gamma glutamyl gamma beta Aminopropionate + 2 H+ + Nicotinamide adenine dinucleotide - reduced  (cytosol)
   Genes: k141_29_49

17. Gamma glutamyl beta aminopropionic acid hydrolase
   Gamma glutamyl gamma beta Aminopropionate + H2O -> Beta-Alanine + L-Glutamate  (cytosol)
   Genes: k141_29_47

18. Gamma glutamyl spermidine synthase
   ATP + L-Glutamate + Spermidine -> ADP + Gamma glutamyl spermidine + H+ + Phosphate  (cytosol)
   Genes: k141_29_46

19. Gamma glutamyl spermidine oxidase
   Gamma glutamyl spermidine + H2O + O2 -> 1 3 Diaminopropane + Gamma-glutamyl-gamma-butyraldehyde + Hydrogen peroxide  (cytosol)
   Genes: k141_29_50

20. Gamma glutamyl gamma aminobutyric acid dehydrogenase
   Gamma-glutamyl-gamma-butyraldehyde + H2O + Nicotinamide adenine dinucleotide <-> Gamma-glutamyl-gamma aminobutyric acid + 2 H+ + Nicotinamide adenine dinucleotide - reduced  (cytosol)
   Genes: k141_29_49

Genes: k141_105_177, k141_96_78, k141_166_190, k141_177_120, k141_128_70, k141_29_47, k141_29_49, k141_29_50, k141_29_46, k141_96_156, k141_222_28, k141_222_29, k141_57_182

Subsystem: Alternate Carbon and Nitrogen source, Amines and Polyamines Metabolism